# Metabolic pathways - Rhizobium sp. N1341 (part 4 of 10)
KEGG pathway rhn01100
Organism: Rhizobium sp. N1341 (Prokaryotes > Bacteria > Alphaproteobacteria > Rhizobium)
Genes are placed on KEGG's reference pathway by orthology. The organism may not use every step.

## UDP-QuiNAc biosynthesis, UDP-GlcNAc => UDP-QuiNAc (module M01009, complete in this genome)
1) UDP-N-acetyl-alpha-D-glucosamine <=> UDP-2-acetamido-4-dehydro-2,6-dideoxyglucose. UDP-N-acetyl-alpha-D-glucosamine <=> UDP-2-acetamido-4-dehydro-2,6-dideoxyglucose + H2O (R10266, EC 4.2.1.135). Catalysed by UDP-N-acetylglucosamine 4,6-dehydratase: lpsB2 (AMJ98_PE00115).
2) UDP-2-acetamido-4-dehydro-2,6-dideoxyglucose <=> UDP-2-acetamido-2,6-dideoxy-alpha-D-glucose. UDP-2-acetamido-4-dehydro-2,6-dideoxyglucose + NADPH + H+ <=> UDP-2-acetamido-2,6-dideoxy-alpha-D-glucose + NADP+ (R12556, EC 1.1.1.426). Catalysed by UDP-N-acetyl-alpha-D-quinovosamine dehydrogenase: AMJ98_CH03010. Alternatively: UDP-2-acetamido-4-dehydro-2,6-dideoxyglucose + NADH + H+ <=> UDP-2-acetamido-2,6-dideoxy-alpha-D-glucose + NAD+ (R12760, EC 1.1.1.426). Catalysed by UDP-N-acetyl-alpha-D-quinovosamine dehydrogenase: AMJ98_CH03010.

## Cysteine biosynthesis, serine => cysteine (module M00021, complete in this genome)
1) L-Serine <=> O-Acetyl-L-serine. L-Serine + Acetyl-CoA <=> O-Acetyl-L-serine + CoA (R00586, EC 2.3.1.30). Catalysed by serine O-acetyltransferase: cysE-1 (AMJ98_CH01960), cysE-2 (AMJ98_CH03856).
2) O-Acetyl-L-serine + Hydrogen sulfide <=> L-Cysteine. O-Acetyl-L-serine + Hydrogen sulfide <=> L-Cysteine + Acetate (R00897, EC 2.5.1.47). Catalysed by cysteine synthase: cysK (AMJ98_CH00339), cysB (AMJ98_CH01824).

## Polyamine biosynthesis, arginine => ornithine => putrescine (module M00134, complete in this genome)
1) L-Arginine <=> L-Ornithine. L-Arginine + H2O <=> L-Ornithine + Urea (R00551, EC 3.5.3.1). Catalysed by arginase: arcB (AMJ98_CH04077).
2) L-Ornithine <=> Putrescine. L-Ornithine <=> Putrescine + CO2 (R00670, EC 4.1.1.17). Catalysed by ornithine decarboxylase: AMJ98_CH03860.

## Glutathione biosynthesis, glutamate => glutathione (module M00118, complete in this genome)
1) L-Glutamate <=> gamma-L-Glutamyl-L-cysteine. ATP + L-Glutamate + L-Cysteine <=> ADP + Orthophosphate + gamma-L-Glutamyl-L-cysteine (R00894, EC 6.3.2.2). Catalysed by glutamate---cysteine ligase: gsh (AMJ98_CH00822).
2) gamma-L-Glutamyl-L-cysteine <=> Glutathione. ATP + gamma-L-Glutamyl-L-cysteine + Glycine <=> ADP + Orthophosphate + Glutathione (R00497, EC 6.3.2.3). Catalysed by glutathione synthase: gshB (AMJ98_CH00336).

## CAM (Crassulacean acid metabolism), light (module M00169, complete in this genome)
1) (S)-Malate <=> Pyruvate + CO2. (S)-Malate + NADP+ <=> Pyruvate + CO2 + NADPH + H+ (R00216, EC 1.1.1.40). Catalysed by malate dehydrogenase (oxaloacetate-decarboxylating)(NADP+): tme (AMJ98_CH00407), dme (AMJ98_CH02412).
2) Pyruvate <=> Phosphoenolpyruvate. ATP + Pyruvate + Orthophosphate <=> AMP + Phosphoenolpyruvate + Diphosphate (R00206, EC 2.7.9.1). Catalysed by pyruvate, orthophosphate dikinase: ppdK (AMJ98_CH01020).

## Glycogen degradation, glycogen => glucose-6P (module M00855, complete in this genome)
1) Starch <=> D-Glucose 1-phosphate. Starch + Orthophosphate <=> Amylose + D-Glucose 1-phosphate (R02111, EC 2.4.1.1). Catalysed by glycogen phosphorylase: glgP (AMJ98_CH03819); 4-alpha-glucanotransferase: AMJ98_PE00355; glycogen debranching enzyme: glgX-1 (AMJ98_CH03824).
2) D-Glucose 1-phosphate <=> D-Glucose 6-phosphate (R08639, EC 5.4.2.2). Catalysed by phosphoglucomutase: pgm.

## Proline degradation, proline => glutamate (module M00970, complete in this genome)
1) L-Proline <=> (S)-1-Pyrroline-5-carboxylate. L-Proline + Quinone <=> (S)-1-Pyrroline-5-carboxylate + Hydroquinone (R01253, EC 1.5.5.2). Catalysed by RHH-type transcriptional regulator, proline utilization regulon repressor / proline dehydrogenase / delta 1-pyrroline-5-carboxylate dehydrogenase: putA (AMJ98_PE00466).
2) (S)-1-Pyrroline-5-carboxylate <=> L-Glutamate 5-semialdehyde. L-Glutamate 5-semialdehyde <=> (S)-1-Pyrroline-5-carboxylate + H2O (R03314). Non-enzymatic.
3) L-Glutamate 5-semialdehyde <=> L-Glutamate. L-Glutamate 5-semialdehyde + NADP+ + H2O <=> L-Glutamate + NADPH + H+ (R13148, EC 1.2.1.88). Catalysed by RHH-type transcriptional regulator, proline utilization regulon repressor / proline dehydrogenase / delta 1-pyrroline-5-carboxylate dehydrogenase: putA.

## GDP-L-Fuc biosynthesis, GDP-Man => GDP-L-Fuc (module M01016, complete in this genome)
1) GDP-mannose <=> GDP-4-dehydro-6-deoxy-D-mannose. GDP-mannose <=> GDP-4-dehydro-6-deoxy-D-mannose + H2O (R00888, EC 4.2.1.47). Catalysed by GDPmannose 4,6-dehydratase: noeL-1 (AMJ98_CH00806), noeL-2 (AMJ98_CH01390).
2) GDP-4-dehydro-6-deoxy-D-mannose <=> GDP-L-fucose. GDP-L-fucose + NADP+ <=> GDP-4-dehydro-6-deoxy-D-mannose + NADPH + H+ (R05692, EC 1.1.1.271). Catalysed by GDP-L-fucose synthase: AMJ98_CH00807.

## beta-Oxidation (module M00087, partly present)
1) Palmitoyl-CoA <=> trans-Hexadec-2-enoyl-CoA. Palmitoyl-CoA + FAD <=> trans-Hexadec-2-enoyl-CoA + FADH2 (R01279, EC 1.3.8.7). Catalysed by acyl-CoA dehydrogenase: AMJ98_CH04272, AMJ98_PB00184.
2) trans-Hexadec-2-enoyl-CoA <=> (S)-3-Hydroxyhexadecanoyl-CoA. (S)-3-Hydroxyhexadecanoyl-CoA <=> trans-Hexadec-2-enoyl-CoA + H2O (R04738, EC 4.2.1.17). Catalysed by enoyl-CoA hydratase: fadB (AMJ98_CH00369); 3-hydroxyacyl-CoA dehydrogenase / enoyl-CoA hydratase / 3-hydroxybutyryl-CoA epimerase: fadJ (AMJ98_CH00573).
3) (S)-3-Hydroxyhexadecanoyl-CoA <=> 3-Oxopalmitoyl-CoA. (S)-3-Hydroxyhexadecanoyl-CoA + NAD+ <=> 3-Oxopalmitoyl-CoA + NADH + H+ (R04737, EC 1.1.1.35). Catalysed by 3-hydroxyacyl-CoA dehydrogenase / enoyl-CoA hydratase / 3-hydroxybutyryl-CoA epimerase: fadJ.
4) 3-Oxopalmitoyl-CoA <=> Tetradecanoyl-CoA + Acetyl-CoA. Reaction R03991. No gene is listed for this step.
5) Tetradecanoyl-CoA <=> trans-Tetradec-2-enoyl-CoA. Tetradecanoyl-CoA + FAD <=> trans-Tetradec-2-enoyl-CoA + FADH2 (R03990, EC 1.3.8.7). Catalysed by acyl-CoA dehydrogenase: AMJ98_CH04272, AMJ98_PB00184.
6) trans-Tetradec-2-enoyl-CoA <=> (S)-3-Hydroxytetradecanoyl-CoA. (S)-3-Hydroxytetradecanoyl-CoA <=> trans-Tetradec-2-enoyl-CoA + H2O (R04740, EC 4.2.1.17). Catalysed by enoyl-CoA hydratase: fadB; 3-hydroxyacyl-CoA dehydrogenase / enoyl-CoA hydratase / 3-hydroxybutyryl-CoA epimerase: fadJ.
7) (S)-3-Hydroxytetradecanoyl-CoA <=> 3-Oxotetradecanoyl-CoA. (S)-3-Hydroxytetradecanoyl-CoA + NAD+ <=> 3-Oxotetradecanoyl-CoA + NADH (R04739, EC 1.1.1.35). Catalysed by 3-hydroxyacyl-CoA dehydrogenase / enoyl-CoA hydratase / 3-hydroxybutyryl-CoA epimerase: fadJ.
8) 3-Oxotetradecanoyl-CoA <=> Lauroyl-CoA + Acetyl-CoA. Reaction R03858. No gene is listed for this step.
9) Lauroyl-CoA <=> 2-trans-Dodecenoyl-CoA. Lauroyl-CoA + FAD <=> 2-trans-Dodecenoyl-CoA + FADH2 (R03857, EC 1.3.8.7). Catalysed by acyl-CoA dehydrogenase: AMJ98_CH04272, AMJ98_PB00184.
10) 2-trans-Dodecenoyl-CoA <=> (S)-3-Hydroxydodecanoyl-CoA. (S)-3-Hydroxydodecanoyl-CoA <=> 2-trans-Dodecenoyl-CoA + H2O (R04170, EC 4.2.1.17). Catalysed by enoyl-CoA hydratase: fadB; 3-hydroxyacyl-CoA dehydrogenase / enoyl-CoA hydratase / 3-hydroxybutyryl-CoA epimerase: fadJ.
11) (S)-3-Hydroxydodecanoyl-CoA <=> 3-Oxododecanoyl-CoA. (S)-3-Hydroxydodecanoyl-CoA + NAD+ <=> 3-Oxododecanoyl-CoA + NADH + H+ (R04741, EC 1.1.1.35). Catalysed by 3-hydroxyacyl-CoA dehydrogenase / enoyl-CoA hydratase / 3-hydroxybutyryl-CoA epimerase: fadJ.
12) 3-Oxododecanoyl-CoA <=> Decanoyl-CoA + Acetyl-CoA. Reaction R04742. No gene is listed for this step.
13) Decanoyl-CoA <=> trans-Dec-2-enoyl-CoA. Decanoyl-CoA + FAD <=> trans-Dec-2-enoyl-CoA + FADH2 (R04754, EC 1.3.8.7). Catalysed by acyl-CoA dehydrogenase: AMJ98_CH04272, AMJ98_PB00184.
14) trans-Dec-2-enoyl-CoA <=> (S)-Hydroxydecanoyl-CoA. (S)-Hydroxydecanoyl-CoA <=> trans-Dec-2-enoyl-CoA + H2O (R04744, EC 4.2.1.17). Catalysed by enoyl-CoA hydratase: fadB; 3-hydroxyacyl-CoA dehydrogenase / enoyl-CoA hydratase / 3-hydroxybutyryl-CoA epimerase: fadJ.
15) (S)-Hydroxydecanoyl-CoA <=> 3-Oxodecanoyl-CoA. Reaction R04743. No gene is listed for this step.
16) 3-Oxodecanoyl-CoA <=> Octanoyl-CoA + Acetyl-CoA. Reaction R03778. No gene is listed for this step.
17) Octanoyl-CoA <=> trans-Oct-2-enoyl-CoA. Octanoyl-CoA + FAD <=> trans-Oct-2-enoyl-CoA + FADH2 (R03777, EC 1.3.8.7). Catalysed by acyl-CoA dehydrogenase: AMJ98_CH04272, AMJ98_PB00184.
18) trans-Oct-2-enoyl-CoA <=> (S)-3-Hydroxyoctanoyl-CoA. (S)-3-Hydroxyoctanoyl-CoA <=> trans-Oct-2-enoyl-CoA + H2O (R04746, EC 4.2.1.17). Catalysed by enoyl-CoA hydratase: fadB; 3-hydroxyacyl-CoA dehydrogenase / enoyl-CoA hydratase / 3-hydroxybutyryl-CoA epimerase: fadJ.
19) (S)-3-Hydroxyoctanoyl-CoA <=> 3-Oxooctanoyl-CoA. (S)-3-Hydroxyoctanoyl-CoA + NAD+ <=> 3-Oxooctanoyl-CoA + NADH + H+ (R04745, EC 1.1.1.35). Catalysed by 3-hydroxyacyl-CoA dehydrogenase / enoyl-CoA hydratase / 3-hydroxybutyryl-CoA epimerase: fadJ.
20) 3-Oxooctanoyl-CoA <=> Hexanoyl-CoA + Acetyl-CoA. Reaction R04747. No gene is listed for this step.
21) Hexanoyl-CoA <=> trans-Hex-2-enoyl-CoA. Hexanoyl-CoA + FAD <=> trans-Hex-2-enoyl-CoA + FADH2 (R04751, EC 1.3.8.1, 1.3.8.7). Catalysed by butyryl-CoA dehydrogenase: AMJ98_PB00087; acyl-CoA dehydrogenase: AMJ98_CH04272, AMJ98_PB00184.
22) trans-Hex-2-enoyl-CoA <=> (S)-Hydroxyhexanoyl-CoA. (S)-Hydroxyhexanoyl-CoA <=> trans-Hex-2-enoyl-CoA + H2O (R04749, EC 4.2.1.17). Catalysed by enoyl-CoA hydratase: fadB; 3-hydroxyacyl-CoA dehydrogenase / enoyl-CoA hydratase / 3-hydroxybutyryl-CoA epimerase: fadJ.
23) (S)-Hydroxyhexanoyl-CoA <=> 3-Oxohexanoyl-CoA. (S)-Hydroxyhexanoyl-CoA + NAD+ <=> 3-Oxohexanoyl-CoA + NADH + H+ (R04748, EC 1.1.1.35). Catalysed by 3-hydroxyacyl-CoA dehydrogenase / enoyl-CoA hydratase / 3-hydroxybutyryl-CoA epimerase: fadJ.
24) 3-Oxohexanoyl-CoA <=> Butanoyl-CoA + Acetyl-CoA. Acetyl-CoA + Butanoyl-CoA <=> CoA + 3-Oxohexanoyl-CoA (R01177, EC 2.3.1.9). Catalysed by acetyl-CoA C-acetyltransferase: fadA (AMJ98_CH00572), phbA (AMJ98_CH04246), AMJ98_PB00086, vraB (AMJ98_PE00017).
25) Butanoyl-CoA <=> Crotonoyl-CoA. Butanoyl-CoA + FAD <=> FADH2 + Crotonoyl-CoA (R01175, EC 1.3.8.1, 1.3.8.7). Catalysed by butyryl-CoA dehydrogenase: AMJ98_PB00087; acyl-CoA dehydrogenase: AMJ98_CH04272, AMJ98_PB00184.
26) Crotonoyl-CoA <=> (S)-3-Hydroxybutanoyl-CoA. (S)-3-Hydroxybutanoyl-CoA <=> Crotonoyl-CoA + H2O (R03026, EC 4.2.1.150, 4.2.1.17). Catalysed by enoyl-CoA hydratase: fadB; short-chain-enoyl-CoA hydratase: AMJ98_CH01759; 3-hydroxyacyl-CoA dehydrogenase / enoyl-CoA hydratase / 3-hydroxybutyryl-CoA epimerase: fadJ.
27) (S)-3-Hydroxybutanoyl-CoA <=> Acetoacetyl-CoA. (S)-3-Hydroxybutanoyl-CoA + NAD+ <=> Acetoacetyl-CoA + NADH + H+ (R01975, EC 1.1.1.35). Catalysed by 3-hydroxyacyl-CoA dehydrogenase / enoyl-CoA hydratase / 3-hydroxybutyryl-CoA epimerase: fadJ.
28) Acetoacetyl-CoA <=> Acetyl-CoA. 2 Acetyl-CoA <=> CoA + Acetoacetyl-CoA (R00238, EC 2.3.1.9). Catalysed by acetyl-CoA C-acetyltransferase: fadA, phbA, AMJ98_PB00086, vraB.

## Cobalamin biosynthesis, anaerobic, uroporphyrinogen III => sirohydrochlorin => cobyrinate a,c-diamide (module M00924, partly present)
1) Uroporphyrinogen III <=> Precorrin 2. Reaction R03194 (cysG, cobA), as in step 1 of module M00925.
2) Precorrin 2 <=> Sirohydrochlorin. Precorrin 2 + NAD+ <=> Sirohydrochlorin + NADH + H+ (R03947, EC 1.3.1.76). Catalysed by uroporphyrin-III C-methyltransferase / precorrin-2 dehydrogenase / sirohydrochlorin ferrochelatase: cysG.
3) Sirohydrochlorin <=> Cobalt-sirohydrochlorin. Reaction R05807. No gene is listed for this step.
4) Cobalt-sirohydrochlorin <=> Cobalt-factor III. Cobalt-sirohydrochlorin + S-Adenosyl-L-methionine <=> Cobalt-factor III + S-Adenosyl-L-homocysteine (R05808, EC 2.1.1.151). Catalysed by precorrin-2/cobalt-factor-2 C20-methyltransferase: cobI.
5) Cobalt-factor III <=> Cobalt-precorrin 4. S-Adenosyl-L-methionine + Cobalt-factor III + Reduced acceptor <=> S-Adenosyl-L-homocysteine + Cobalt-precorrin 4 + Acceptor (R11580, EC 2.1.1.272). Catalysed by precorrin-3B C17-methyltransferase / cobalt-factor III methyltransferase: cobJ.
6) Cobalt-precorrin 4 <=> Cobalt-precorrin 5A. Cobalt-precorrin 4 + S-Adenosyl-L-methionine <=> Cobalt-precorrin 5A + S-Adenosyl-L-homocysteine (R05810, EC 2.1.1.271). Catalysed by precorrin-4/cobalt-precorrin-4 C11-methyltransferase: cobM.
7) Cobalt-precorrin 5A <=> Cobalt-precorrin 5B. Cobalt-precorrin 5A + H2O <=> Cobalt-precorrin 5B + Acetaldehyde (R07772, EC 3.7.1.12). Catalysed by cobalt-precorrin 5A hydrolase: AMJ98_CH02547.
8) Cobalt-precorrin 5B <=> Cobalt-precorrin 6. Reaction R07773. No gene is listed for this step.
9) Cobalt-precorrin 6 <=> Cobalt-dihydro-precorrin 6. Cobalt-precorrin 6 + NADH + H+ <=> Cobalt-dihydro-precorrin 6 + NAD+ (R05812, EC 1.3.1.106). Catalysed by precorrin-6A/cobalt-precorrin-6A reductase: cobK.
10) Cobalt-dihydro-precorrin 6 <=> Cobalt-precorrin 7. Cobalt-dihydro-precorrin 6 + S-Adenosyl-L-methionine <=> Cobalt-precorrin 7 + S-Adenosyl-L-homocysteine + CO2 (R07774, EC 2.1.1.196). Catalysed by precorrin-6B C5,15-methyltransferase / cobalt-precorrin-6B C5,C15-methyltransferase: cobL.
11) Cobalt-precorrin 7 <=> Cobalt-precorrin 8. Cobalt-precorrin 7 + S-Adenosyl-L-methionine <=> Cobalt-precorrin 8 + S-Adenosyl-L-homocysteine (R07775, EC 2.1.1.289). Catalysed by precorrin-6B C5,15-methyltransferase / cobalt-precorrin-6B C5,C15-methyltransferase: cobL.
12) Cobalt-precorrin 8 <=> Cobyrinate (R05814, EC 5.4.99.60). Catalysed by precorrin-8X/cobalt-precorrin-8 methylmutase: cobH.
13) Cobyrinate <=> Cob(II)yrinate a,c diamide. Cobyrinate + 2 L-Glutamine + 2 ATP + 2 H2O <=> Cob(II)yrinate a,c diamide + 2 L-Glutamate + 2 ADP + 2 Orthophosphate (R05815, EC 6.3.5.11). Catalysed by cobyrinic acid a,c-diamide synthase: cobB.

## Heme biosynthesis, plants and bacteria, glutamate => heme (module M00121, partly present)
1) L-Glutamate <=> L-Glutamyl-tRNA(Glu). tRNA(Glu) + L-Glutamate + ATP <=> L-Glutamyl-tRNA(Glu) + Diphosphate + AMP (R05578, EC 6.1.1.17). Catalysed by glutamyl-tRNA synthetase: gltX (AMJ98_CH03888).
2) L-Glutamyl-tRNA(Glu) <=> (S)-4-Amino-5-oxopentanoate. Reaction R04109. No gene is listed for this step.
3) (S)-4-Amino-5-oxopentanoate <=> 5-Aminolevulinate. 5-Aminolevulinate <=> (S)-4-Amino-5-oxopentanoate (R02272, EC 5.4.3.8). Catalysed by glutamate-1-semialdehyde 2,1-aminomutase: hemL (AMJ98_PE00637).
4) 5-Aminolevulinate <=> Porphobilinogen. 2 5-Aminolevulinate <=> Porphobilinogen + 2 H2O (R00036, EC 4.2.1.24). Catalysed by porphobilinogen synthase: hemB (AMJ98_CH01546).
5) Porphobilinogen <=> Hydroxymethylbilane. 4 Porphobilinogen + H2O <=> Hydroxymethylbilane + 4 Ammonia (R00084, EC 2.5.1.61). Catalysed by hydroxymethylbilane synthase: hemC (AMJ98_CH04133).
6) Hydroxymethylbilane <=> Uroporphyrinogen III. Hydroxymethylbilane <=> Uroporphyrinogen III + H2O (R03165, EC 4.2.1.75). Catalysed by uroporphyrinogen-III synthase: hemD (AMJ98_CH04134).
7) Uroporphyrinogen III <=> Coproporphyrinogen III. Uroporphyrinogen III <=> Coproporphyrinogen III + 4 CO2 (R03197, EC 4.1.1.37). Catalysed by uroporphyrinogen decarboxylase: hemE (AMJ98_CH04361).
8) Coproporphyrinogen III <=> Protoporphyrinogen IX. Coproporphyrinogen III + Oxygen <=> Protoporphyrinogen IX + 2 CO2 + 2 H2O (R03220, EC 1.3.3.3). Catalysed by coproporphyrinogen III oxidase: hemF (AMJ98_CH03203). Alternatively: Coproporphyrinogen III + 2 S-Adenosyl-L-methionine <=> Protoporphyrinogen IX + 2 CO2 + 2 L-Methionine + 2 5'-Deoxyadenosine (R06895, EC 1.3.98.3). Catalysed by oxygen-independent coproporphyrinogen III oxidase: hemN-1 (AMJ98_PB00147), hemN-2 (AMJ98_PC00315), hemN-3 (AMJ98_PC00349).
9) Protoporphyrinogen IX <=> Protoporphyrin. Protoporphyrinogen IX + 3 Acceptor <=> Protoporphyrin + 3 Reduced acceptor (R12605, EC 1.3.99.-). Catalysed by protoporphyrinogen IX oxidase: AMJ98_CH04360.
10) Protoporphyrin <=> Heme. Protoporphyrin + Fe2+ <=> Heme + 2 H+ (R00310, EC 4.98.1.1). Catalysed by protoporphyrin/coproporphyrin ferrochelatase: hemH (AMJ98_CH03780).

## Reductive pentose phosphate cycle (Calvin cycle) (module M00165, partly present)
1) CO2 + D-Ribulose 1,5-bisphosphate <=> 3-Phospho-D-glycerate. Reaction R00024. No gene is listed for this step.
2) 3-Phospho-D-glycerate <=> 3-Phospho-D-glyceroyl phosphate. Reaction R01512 (pgk), as in step 3 of module M00002.
3) 3-Phospho-D-glyceroyl phosphate <=> D-Glyceraldehyde 3-phosphate. Reaction R01061 (gap), as in step 2 of module M00002.
4) D-Glyceraldehyde 3-phosphate <=> Glycerone phosphate. Reaction R01015 (tpiA-1), as in step 1 of module M00002.
5) D-Glyceraldehyde 3-phosphate + Glycerone phosphate <=> D-Fructose 1,6-bisphosphate. D-Fructose 1,6-bisphosphate <=> Glycerone phosphate + D-Glyceraldehyde 3-phosphate (R01068, EC 4.1.2.13). Catalysed by fructose-bisphosphate aldolase, class I: AMJ98_CH03722.
6) D-Fructose 1,6-bisphosphate <=> D-Fructose 6-phosphate. Reaction R00762. No gene is listed for this step.
7) D-Fructose 6-phosphate + D-Glyceraldehyde 3-phosphate <=> D-Erythrose 4-phosphate + D-Xylulose 5-phosphate. Reaction R01067 (AMJ98_CH02452, AMJ98_CH02453, cbbT), as in step 8 of module M00004.
8) D-Erythrose 4-phosphate + Glycerone phosphate <=> Sedoheptulose 1,7-bisphosphate. Sedoheptulose 1,7-bisphosphate <=> Glycerone phosphate + D-Erythrose 4-phosphate (R01829, EC 4.1.2.13). Catalysed by fructose-bisphosphate aldolase, class I: AMJ98_CH03722.
9) From the product of step 7: D-Erythrose 4-phosphate + D-Fructose 6-phosphate <=> Sedoheptulose 7-phosphate + D-Glyceraldehyde 3-phosphate. Reaction R08575 (tal), as in step 7 of module M00004.
10) From the product of step 8: Sedoheptulose 1,7-bisphosphate <=> Sedoheptulose 7-phosphate. Reaction R01845. No gene is listed for this step.
11) Sedoheptulose 7-phosphate + D-Glyceraldehyde 3-phosphate <=> D-Ribose 5-phosphate + D-Xylulose 5-phosphate. Reaction R01641 (AMJ98_CH02452, AMJ98_CH02453, cbbT), as in step 6 of module M00004.
12) D-Ribose 5-phosphate <=> D-Ribulose 5-phosphate. Reaction R01056 (rpiA), as in step 5 of module M00004.
13) From the product of step 11: D-Xylulose 5-phosphate <=> D-Ribulose 5-phosphate. Reaction R01529 (rpe), as in step 4 of module M00004.
14) D-Ribulose 5-phosphate <=> D-Ribulose 1,5-bisphosphate. Reaction R01523. No gene is listed for this step.

## Cobalamin biosynthesis, cobyrinate a,c-diamide => cobalamin (module M00122, partly present)
1) Cob(II)yrinate a,c diamide <=> Adenosyl cobyrinate a,c diamide. 2 ATP + 2 Cob(II)yrinate a,c diamide + [Reduced NADPH---hemoprotein reductase] <=> 2 Triphosphate + 2 Adenosyl cobyrinate a,c diamide + [Oxidized NADPH---hemoprotein reductase] (R12184, EC 2.5.1.17). Catalysed by cob(I)alamin adenosyltransferase: AMJ98_CH04012; cob(I)alamin adenosyltransferase: cobO (AMJ98_CH02549).
2) Adenosyl cobyrinate a,c diamide <=> Adenosyl cobyrinate hexaamide. Adenosyl cobyrinate a,c diamide + 4 L-Glutamine + 4 ATP + 4 H2O <=> Adenosyl cobyrinate hexaamide + 4 L-Glutamate + 4 Orthophosphate + 4 ADP (R05225, EC 6.3.5.10). Catalysed by adenosylcobyric acid synthase: cobQ (AMJ98_CH02555).
3) Adenosyl cobyrinate hexaamide <=> Adenosyl cobinamide. ATP + Adenosyl cobyrinate hexaamide + (R)-1-Aminopropan-2-ol <=> ADP + Orthophosphate + Adenosyl cobinamide (R07302, EC 6.3.1.10). Catalysed by cobalamin biosynthesis protein CobC: cobC (AMJ98_CH02543); adenosylcobinamide-phosphate synthase: cobD (AMJ98_CH02542).
4) Adenosyl cobinamide <=> Adenosyl cobinamide phosphate. Adenosyl cobinamide + ATP <=> Adenosyl cobinamide phosphate + ADP (R05221, EC 2.7.1.156). Catalysed by adenosylcobinamide kinase / adenosylcobinamide-phosphate guanylyltransferase: cobP (AMJ98_CH02552). Alternatively: Adenosyl cobinamide + GTP <=> Adenosyl cobinamide phosphate + GDP (R06558, EC 2.7.1.156). Catalysed by adenosylcobinamide kinase / adenosylcobinamide-phosphate guanylyltransferase: cobP.
Alternative to steps 3-4: Adenosyl cobyrinate hexaamide <=> Adenosyl cobinamide phosphate. Adenosyl cobyrinate hexaamide + D-1-Aminopropan-2-ol O-phosphate + ATP <=> Adenosyl cobinamide phosphate + ADP + Orthophosphate (R06529, EC 6.3.1.10). Catalysed by cobalamin biosynthesis protein CobC: cobC; adenosylcobinamide-phosphate synthase: cobD.
5) Adenosyl cobinamide phosphate <=> Adenosine-GDP-cobinamide. Adenosyl cobinamide phosphate + GTP <=> Adenosine-GDP-cobinamide + Diphosphate (R05222, EC 2.7.7.62). Catalysed by adenosylcobinamide kinase / adenosylcobinamide-phosphate guanylyltransferase: cobP.
6) New starting compound: Dimethylbenzimidazole <=> N1-(5-Phospho-alpha-D-ribosyl)-5,6-dimethylbenzimidazole. Nicotinate D-ribonucleotide + Dimethylbenzimidazole <=> Nicotinate + N1-(5-Phospho-alpha-D-ribosyl)-5,6-dimethylbenzimidazole + H+ (R04148, EC 2.4.2.21). Catalysed by nicotinate-nucleotide--dimethylbenzimidazole phosphoribosyltransferase: cobT (AMJ98_CH02502).
7) N1-(5-Phospho-alpha-D-ribosyl)-5,6-dimethylbenzimidazole <=> alpha-Ribazole. Reaction R04594. No gene is listed for this step.
8) Adenosine-GDP-cobinamide + alpha-Ribazole <=> Cobamide coenzyme. Cobamide coenzyme + GMP <=> Adenosine-GDP-cobinamide + alpha-Ribazole (R05223, EC 2.7.8.26). Catalysed by adenosylcobinamide-GDP ribazoletransferase: cobS (AMJ98_CH02503).

## Riboflavin biosynthesis, plants and bacteria, GTP => riboflavin/FMN/FAD (module M00125, partly present)
1) GTP <=> 2,5-Diamino-6-(5-phospho-D-ribosylamino)pyrimidin-4(3H)-one. GTP + 4 H2O <=> Formate + 2,5-Diamino-6-(5-phospho-D-ribosylamino)pyrimidin-4(3H)-one + 2 Orthophosphate (R00425, EC 3.5.4.25). Catalysed by 3,4-dihydroxy 2-butanone 4-phosphate synthase / GTP cyclohydrolase II: ribBA-1 (AMJ98_CH00950), ribBA-2 (AMJ98_PC00157).
2) 2,5-Diamino-6-(5-phospho-D-ribosylamino)pyrimidin-4(3H)-one <=> 5-Amino-6-(5'-phosphoribosylamino)uracil. 2,5-Diamino-6-(5-phospho-D-ribosylamino)pyrimidin-4(3H)-one + H2O <=> 5-Amino-6-(5'-phosphoribosylamino)uracil + Ammonia (R03459, EC 3.5.4.26). Catalysed by diaminohydroxyphosphoribosylaminopyrimidine deaminase / 5-amino-6-(5-phosphoribosylamino)uracil reductase: AMJ98_CH01552.
3) 5-Amino-6-(5'-phosphoribosylamino)uracil <=> 5-Amino-6-(5'-phospho-D-ribitylamino)uracil. 5-Amino-6-(5'-phospho-D-ribitylamino)uracil + NADP+ <=> 5-Amino-6-(5'-phosphoribosylamino)uracil + NADPH + H+ (R03458, EC 1.1.1.193). Catalysed by diaminohydroxyphosphoribosylaminopyrimidine deaminase / 5-amino-6-(5-phosphoribosylamino)uracil reductase: AMJ98_CH01552.
4) 5-Amino-6-(5'-phospho-D-ribitylamino)uracil <=> 5-Amino-6-(1-D-ribitylamino)uracil. Reaction R07280. No gene is listed for this step.
5) New starting compound: D-Ribulose 5-phosphate <=> L-3,4-Dihydroxybutan-2-one 4-phosphate. D-Ribulose 5-phosphate <=> L-3,4-Dihydroxybutan-2-one 4-phosphate + Formate (R07281, EC 4.1.99.12). Catalysed by 3,4-dihydroxy 2-butanone 4-phosphate synthase / GTP cyclohydrolase II: ribBA-1, ribBA-2.
6) 5-Amino-6-(1-D-ribitylamino)uracil + L-3,4-Dihydroxybutan-2-one 4-phosphate <=> 6,7-Dimethyl-8-(D-ribityl)lumazine. 5-Amino-6-(1-D-ribitylamino)uracil + L-3,4-Dihydroxybutan-2-one 4-phosphate <=> 6,7-Dimethyl-8-(D-ribityl)lumazine + 2 H2O + Orthophosphate (R04457, EC 2.5.1.78). Catalysed by 6,7-dimethyl-8-ribityllumazine synthase: ribH-1 (AMJ98_CH01557), ribH-2 (AMJ98_CH02845).
7) 6,7-Dimethyl-8-(D-ribityl)lumazine <=> Riboflavin. 2 6,7-Dimethyl-8-(D-ribityl)lumazine <=> Riboflavin + 5-Amino-6-(1-D-ribitylamino)uracil (R00066, EC 2.5.1.9). Catalysed by riboflavin synthase: ribE (AMJ98_CH01553).
8) Riboflavin <=> FMN. ATP + Riboflavin <=> ADP + FMN (R00549, EC 2.7.1.26). Catalysed by riboflavin kinase / FMN adenylyltransferase: ribF (AMJ98_CH00850).
9) FMN <=> FAD. ATP + FMN <=> Diphosphate + FAD (R00161, EC 2.7.7.2). Catalysed by riboflavin kinase / FMN adenylyltransferase: ribF.

## KDO2-lipid A biosynthesis, Raetz pathway, LpxL-LpxM type (module M00060, partly present)
1) UDP-N-acetyl-alpha-D-glucosamine <=> UDP-3-O-(3-hydroxytetradecanoyl)-N-acetylglucosamine. (3R)-3-Hydroxytetradecanoyl-[acyl-carrier protein] + UDP-N-acetyl-alpha-D-glucosamine <=> Acyl-carrier protein + UDP-3-O-(3-hydroxytetradecanoyl)-N-acetylglucosamine (R04567, EC 2.3.1.129). Catalysed by UDP-N-acetylglucosamine acyltransferase: lpxA (AMJ98_CH01985).
2) UDP-3-O-(3-hydroxytetradecanoyl)-N-acetylglucosamine <=> UDP-3-O-(3-hydroxytetradecanoyl)-D-glucosamine. UDP-3-O-(3-hydroxytetradecanoyl)-N-acetylglucosamine + H2O <=> UDP-3-O-(3-hydroxytetradecanoyl)-D-glucosamine + Acetate (R04587, EC 3.5.1.108). Catalysed by UDP-3-O-[3-hydroxymyristoyl] N-acetylglucosamine deacetylase: lpxC (AMJ98_CH03005).
3) UDP-3-O-(3-hydroxytetradecanoyl)-D-glucosamine <=> UDP-2,3-bis(3-hydroxytetradecanoyl)glucosamine. UDP-3-O-(3-hydroxytetradecanoyl)-D-glucosamine + (3R)-3-Hydroxytetradecanoyl-[acyl-carrier protein] <=> UDP-2,3-bis(3-hydroxytetradecanoyl)glucosamine + Acyl-carrier protein (R04550, EC 2.3.1.191). Catalysed by UDP-3-O-[3-hydroxymyristoyl] glucosamine N-acyltransferase: lpxD (AMJ98_CH01983).
4) UDP-2,3-bis(3-hydroxytetradecanoyl)glucosamine <=> Lipid X. UDP-2,3-bis(3-hydroxytetradecanoyl)glucosamine + H2O <=> UMP + Lipid X (R04549, EC 3.6.1.54). Catalysed by UDP-2,3-diacylglucosamine hydrolase: AMJ98_CH01986.
5) UDP-2,3-bis(3-hydroxytetradecanoyl)glucosamine + Lipid X <=> Lipid A disaccharide. UDP-2,3-bis(3-hydroxytetradecanoyl)glucosamine + Lipid X <=> UDP + Lipid A disaccharide (R04606, EC 2.4.1.182). Catalysed by lipid-A-disaccharide synthase: lpxB (AMJ98_CH01987).
6) Lipid A disaccharide <=> 2,3,2'3'-Tetrakis(3-hydroxytetradecanoyl)-D-glucosaminyl-1,6-beta-D-glucosamine 1,4'-bisphosphate. ATP + Lipid A disaccharide <=> ADP + 2,3,2'3'-Tetrakis(3-hydroxytetradecanoyl)-D-glucosaminyl-1,6-beta-D-glucosamine 1,4'-bisphosphate (R04657, EC 2.7.1.130). Catalysed by tetraacyldisaccharide 4'-kinase: lpxK (AMJ98_CH00865).
7) 2,3,2'3'-Tetrakis(3-hydroxytetradecanoyl)-D-glucosaminyl-1,6-beta-D-glucosamine 1,4'-bisphosphate <=> 3-Deoxy-D-manno-octulosonyl-lipid IV(A). 2,3,2'3'-Tetrakis(3-hydroxytetradecanoyl)-D-glucosaminyl-1,6-beta-D-glucosamine 1,4'-bisphosphate + CMP-3-deoxy-D-manno-octulosonate <=> 3-Deoxy-D-manno-octulosonyl-lipid IV(A) + CMP (R04658, EC 2.4.99.12). Catalysed by 3-deoxy-D-manno-octulosonic-acid transferase: AMJ98_CH00863.
8) 3-Deoxy-D-manno-octulosonyl-lipid IV(A) <=> KDO2-lipid IVA. 3-Deoxy-D-manno-octulosonyl-lipid IV(A) + CMP-3-deoxy-D-manno-octulosonate <=> KDO2-lipid IVA + CMP (R05074, EC 2.4.99.13). Catalysed by 3-deoxy-D-manno-octulosonic-acid transferase: AMJ98_CH00863.
9) KDO2-lipid IVA <=> Lauroyl-KDO2-lipid IV(A). Reaction R05146. No gene is listed for this step.
10) Lauroyl-KDO2-lipid IV(A) <=> KDO2-lipid A. Reaction R05075. No gene is listed for this step.

## Methionine biosynthesis, aspartate => homoserine => methionine (module M00017, partly present)
1) L-Aspartate <=> 4-Phospho-L-aspartate. Reaction R00480 (lysC), as in step 1 of module M00016.
2) 4-Phospho-L-aspartate <=> L-Aspartate 4-semialdehyde. Reaction R02291 (asd), as in step 2 of module M00016.
3) L-Aspartate 4-semialdehyde <=> L-Homoserine. Reaction R01773 (hom), as in step 3 of module M00018. Alternatively: Reaction R01775 (hom), as in step 3 of module M00018.
4) L-Homoserine <=> O-Succinyl-L-homoserine. Succinyl-CoA + L-Homoserine <=> CoA + O-Succinyl-L-homoserine (R01777, EC 2.3.1.46). Catalysed by homoserine O-succinyltransferase/O-acetyltransferase: metA (AMJ98_CH04261).
5) O-Succinyl-L-homoserine <=> L-Cystathionine. Reaction R03260. No gene is listed for this step.
6) From the product of step 3: L-Homoserine <=> O-Phospho-L-homoserine. Reaction R01771 (thrB), as in step 4 of module M00018.
7) O-Phospho-L-homoserine <=> L-Cystathionine. Reaction R13363. No gene is listed for this step.
8) L-Cystathionine <=> L-Homocysteine. L-Cystathionine + H2O <=> L-Homocysteine + Ammonia + Pyruvate (R01286, EC 4.4.1.13). Catalysed by cysteine-S-conjugate beta-lyase: metC (AMJ98_CH01956); cysteine-S-conjugate beta-lyase: AMJ98_CH02019.
9) L-Homocysteine <=> L-Methionine. 5-Methyltetrahydrofolate + L-Homocysteine <=> Tetrahydrofolate + L-Methionine (R00946, EC 2.1.1.13). Catalysed by 5-methyltetrahydrofolate--homocysteine methyltransferase: metH (AMJ98_CH03072).

## Pimeloyl-ACP biosynthesis, BioC-BioH pathway, malonyl-ACP => pimeloyl-ACP (module M00572, partly present)
1) Malonyl-[acyl-carrier protein] <=> Malonyl-[acp] methyl ester. Reaction R09543. No gene is listed for this step.
2) Malonyl-[acp] methyl ester <=> 3-Ketoglutaryl-[acp] methyl ester. Malonyl-[acp] methyl ester + Malonyl-[acyl-carrier protein] <=> 3-Ketoglutaryl-[acp] methyl ester + CO2 + Acyl-carrier protein (R10115, EC 2.3.1.179, 2.3.1.41). Catalysed by 3-oxoacyl-[acyl-carrier-protein] synthase I: fabB; 3-oxoacyl-[acyl-carrier-protein] synthase II: fabF-1, fabF-2, fabF-3, AMJ98_CH02536.
